One subsystem of NT5026 (franciscozorrilla/melanie_screen_GEMs), a genome-scale metabolic model of an organism or community that the file does not name: 13 reactions and 16 genes.
The model file names no subsystems; reactions are grouped by the subsystem or pathway that their identifiers have in BiGG, VMH, KEGG or MetaCyc, so a group may be only a fragment of its pathway.

reaction | equation | compartment | EC | gene rule | PMID
Glycolaldehyde dehydrogenase | Glycolaldehyde + H2O + NAD+ -> Glycolate + 2 H+ + NADH | cytosol | 1.2.1.21 | - | -
Dihydrofolate reductase | 7,8-Dihydrofolate + NADP+ <-> NADPH + Folate | cytosol | - | NZ_CP022464_2_1622 | -
Folate reductase | NADPH + Folate -> 7,8-Dihydrofolate + NADP+ | cytosol | 1.5.1.3 | NZ_CP022464_2_1622 | -
5 formethyltetrahydrofolate cyclo ligase | 5-Formyltetrahydrofolate + ATP -> ADP + 5,10-Methenyltetrahydrofolate + Phosphate | cytosol | 6.3.3.2 | NZ_CP022464_2_5361 | -
Methenyltetrahydrofolate cyclohydrolase | H2O + 5,10-Methenyltetrahydrofolate <-> 10-Formyltetrahydrofolate + H+ | cytosol | 3.5.4.9 | NZ_CP022464_2_3276 or NZ_CP022464_2_4369 or NZ_CP022464_2_4707 | -
Formyltetrahydrofolate deformylase | 10-Formyltetrahydrofolate + H2O -> Formate + H+ + 5,6,7,8-Tetrahydrofolate | cytosol | 3.5.1.10 | NZ_CP022464_2_4471 | -
Formate-tetrahydrofolate ligase | ATP + Formate + 5,6,7,8-Tetrahydrofolate -> 10-Formyltetrahydrofolate + ADP + Phosphate | cytosol | 6.3.4.3 | NZ_CP022464_2_4708 | -
Glycine Cleavage System | Glycine + NAD+ + 5,6,7,8-Tetrahydrofolate -> CO2 + 5,10-Methylenetetrahydrofolate + NADH + Ammonium | cytosol | 2.1.2.10 | NZ_CP022464_2_2084 or NZ_CP022464_2_2087 or (NZ_CP022464_2_2087 and NZ_CP022464_2_5739) or (NZ_CP022464_2_2083 and NZ_CP022464_2_2084 and NZ_CP022464_2_2085 and NZ_CP022464_2_4710 and NZ_CP022464_2_4968) or (NZ_CP022464_2_2083 and NZ_CP022464_2_2085 and NZ_CP022464_2_4710 and NZ_CP022464_2_4968 and NZ_CP022464_2_5739) | -
Methylenetetrahydrofolate dehydrogenase (NADP) | 5,10-Methylenetetrahydrofolate + NADP+ <-> 5,10-Methenyltetrahydrofolate + NADPH | cytosol | 1.5.1.5 | NZ_CP022464_2_4369 | -
Tetrahydrofolate aminomethyltransferase | H2O + 5,10-Methenyltetrahydrofolate -> 5-Formyltetrahydrofolate + H+ | cytosol | 2.1.2.10 | NZ_CP022464_2_1013 | -
5,10-methylenetetrahydrofolate reductase (NADH) | 2 H+ + 5,10-Methylenetetrahydrofolate + NADH -> 5-Methyltetrahydrofolate + NAD+ | cytosol | 1.5.1.20 | NZ_CP022464_2_3489 | -
5,10-methylenetetrahydrofolate reductase (NADH) | H+ + 5,10-Methylenetetrahydrofolate + NADH -> 5-Methyltetrahydrofolate + NAD+ | cytosol | 1.5.1.20 | NZ_CP022464_2_3489 | -
5 10 methylenetetrahydrofolatereductase  NADPH | 2 H+ + 5,10-Methylenetetrahydrofolate + NADPH -> 5-Methyltetrahydrofolate + NADP+ | cytosol | 1.5.1.20 | NZ_CP022464_2_3489 | -

Genes: NZ_CP022464_2_1622, NZ_CP022464_2_5361, NZ_CP022464_2_4471, NZ_CP022464_2_4708, NZ_CP022464_2_2084, NZ_CP022464_2_2087, NZ_CP022464_2_5739, NZ_CP022464_2_2083, NZ_CP022464_2_2085, NZ_CP022464_2_4710, NZ_CP022464_2_4968, NZ_CP022464_2_3276, NZ_CP022464_2_4369, NZ_CP022464_2_4707, NZ_CP022464_2_3489, NZ_CP022464_2_1013

Subsystem: Folate Metabolism